One subsystem of 1496.3076.PATRIC.KEGGprot.bhi (csbl/cdifficile_diet_interactions), a genome-scale metabolic model of an organism or community that the file does not name: 3 reactions and 3 genes.
The model file names no subsystems; reactions are grouped by the subsystem or pathway that their identifiers have in BiGG, VMH, KEGG or MetaCyc, so a group may be only a fragment of its pathway.
Identifiers like mbas:ALGA_0699 are KEGG genes, often of other species, which seem to stand in for this genome's matching genes.

1. R06099, EC 3.2.1.23
   LacCer + H2O ⇌ alpha-D-Galactose + Glucocerebroside  (cytosol)
   Genes: mbas:ALGA_0699

2. Sulfatide sulfohydrolase, EC 3.1.6.1, 3.1.6.8
   Sulfatide + H2O ⇌ Sulfate + H+ + Cerebroside  (cytosol)
   Genes: vir:X953_15095

3. Acylneuraminyl hydrolase, EC 3.2.1.18
   Cerebroside + 5-acetamido-3,5-dideoxy-D-glycero-beta-D-galacto-non-2-ulopyranosonate ⇌ GM4 + H2O  (cytosol)
   Genes: tpyo:X956_00875

Genes: tpyo:X956_00875, mbas:ALGA_0699, vir:X953_15095

Subsystem: Sphingolipid metabolism